Pathway: Biosynthesis of amino acids - Roseobacter denitrificans
KEGG pathway rde01230
Organism: Roseobacter denitrificans (Prokaryotes > Bacteria > Alphaproteobacteria > Roseobacter)
Projected from a reference pathway through KEGG orthologs, so not all of it need apply to this organism.
Class: Pathway map

This map presents a modular architecture of the biosynthesis pathways of twenty amino acids, which may be viewed as consisting of the core part and its extensions. The core part is the KEGG module for conversion of three-carbon compounds from glyceraldehyde-3P to pyruvate, together with the pathways around serine and glycine. This KEGG module is the most conserved one in the KEGG MODULE database and is found in almost all the completely sequenced genomes. The extensions are the pathways containing the reaction modules RM001, RM033, RM032, and RM002 for biosynthesis of branched-chain amino acids (left) and basic amino acids (bottom), and the pathways for biosynthesis of histidine and aromatic amino acids (top right). It is interesting to note that the so-called essential amino acids that cannot be synthesized in human and other organisms generally appear in these extensions. Furthermore, the bottom extension of basic amino acids appears to be most divergent containing multiple pathways for lysine biosynthesis and multiple gene sets for arginine biosynthesis.

## Valine/isoleucine biosynthesis, pyruvate => valine / 2-oxobutanoate => isoleucine (module M00019, complete in this genome)
(1) Pyruvate => (S)-2-Acetolactate. (S)-2-Acetolactate + CO2 <=> 2 Pyruvate (R00226, EC 2.2.1.6). Catalysed by acetolactate synthase I/II/III large subunit: alsS (RD1_1674), ilvB (RD1_2449), ilvB (RD1_2812); acetolactate synthase I/III small subunit: ilvN (RD1_2813).
(2) (S)-2-Acetolactate <=> 3-Hydroxy-3-methyl-2-oxobutanoic acid (R05071, EC 1.1.1.86). Catalysed by ketol-acid reductoisomerase: ilvC (RD1_1954).
(3) 3-Hydroxy-3-methyl-2-oxobutanoic acid => (R)-2,3-Dihydroxy-3-methylbutanoate. (R)-2,3-Dihydroxy-3-methylbutanoate + NADP+ <=> 3-Hydroxy-3-methyl-2-oxobutanoic acid + NADPH + H+ (R04440, EC 1.1.1.86). Catalysed by ketol-acid reductoisomerase: ilvC.
* Alternative to steps 2-3: (S)-2-Acetolactate => (R)-2,3-Dihydroxy-3-methylbutanoate. (R)-2,3-Dihydroxy-3-methylbutanoate + NADP+ <=> (S)-2-Acetolactate + NADPH + H+ (R04439, EC 1.1.1.86). Catalysed by ketol-acid reductoisomerase: ilvC.
(4) (R)-2,3-Dihydroxy-3-methylbutanoate => 3-Methyl-2-oxobutanoic acid. (R)-2,3-Dihydroxy-3-methylbutanoate <=> 3-Methyl-2-oxobutanoic acid + H2O (R04441, EC 4.2.1.9). Catalysed by dihydroxy-acid dehydratase: ilvD (RD1_0332).
(5) 3-Methyl-2-oxobutanoic acid <=> L-Valine. L-Valine + 2-Oxoglutarate <=> 3-Methyl-2-oxobutanoic acid + L-Glutamate (R01214, EC 2.6.1.42). Catalysed by branched-chain amino acid aminotransferase: ilvE (RD1_0553), RD1_0990, ilvE (RD1_1654).
(6) New starting compound: 2-Oxobutanoate => (S)-2-Aceto-2-hydroxybutanoate. Pyruvate + 2-Oxobutanoate <=> (S)-2-Aceto-2-hydroxybutanoate + CO2 (R08648, EC 2.2.1.6). Catalysed by acetolactate synthase I/II/III large subunit: alsS, ilvB; acetolactate synthase I/III small subunit: ilvN.
(7) (S)-2-Aceto-2-hydroxybutanoate <=> (R)-3-Hydroxy-3-methyl-2-oxopentanoate (R05069, EC 1.1.1.86). Catalysed by ketol-acid reductoisomerase: ilvC.
(8) (R)-3-Hydroxy-3-methyl-2-oxopentanoate => (R)-2,3-Dihydroxy-3-methylpentanoate. (R)-2,3-Dihydroxy-3-methylpentanoate + NADP+ <=> (R)-3-Hydroxy-3-methyl-2-oxopentanoate + NADPH + H+ (R05068, EC 1.1.1.86). Catalysed by ketol-acid reductoisomerase: ilvC.
(9) (R)-2,3-Dihydroxy-3-methylpentanoate => (S)-3-Methyl-2-oxopentanoic acid. (R)-2,3-Dihydroxy-3-methylpentanoate <=> (S)-3-Methyl-2-oxopentanoic acid + H2O (R05070, EC 4.2.1.9). Catalysed by dihydroxy-acid dehydratase: ilvD.
(10) (S)-3-Methyl-2-oxopentanoic acid <=> L-Isoleucine. L-Isoleucine + 2-Oxoglutarate <=> (S)-3-Methyl-2-oxopentanoic acid + L-Glutamate (R02199, EC 2.6.1.42). Catalysed by branched-chain amino acid aminotransferase: ilvE, RD1_0990.

## Lysine biosynthesis, succinyl-DAP pathway, aspartate => lysine (module M00016, complete in this genome)
(1) L-Aspartate => 4-Phospho-L-aspartate. ATP + L-Aspartate <=> ADP + 4-Phospho-L-aspartate (R00480, EC 2.7.2.4). Catalysed by aspartate kinase: RD1_2157.
(2) 4-Phospho-L-aspartate => L-Aspartate 4-semialdehyde. L-Aspartate 4-semialdehyde + Orthophosphate + NADP+ <=> 4-Phospho-L-aspartate + NADPH + H+ (R02291, EC 1.2.1.11). Catalysed by aspartate-semialdehyde dehydrogenase: asd (RD1_0306).
(3) L-Aspartate 4-semialdehyde => (2S,4S)-4-Hydroxy-2,3,4,5-tetrahydrodipicolinate. L-Aspartate 4-semialdehyde + Pyruvate <=> (2S,4S)-4-Hydroxy-2,3,4,5-tetrahydrodipicolinate + H2O (R10147, EC 4.3.3.7). Catalysed by 4-hydroxy-tetrahydrodipicolinate synthase: dapA (RD1_0744), dapA (RD1_0972).
(4) (2S,4S)-4-Hydroxy-2,3,4,5-tetrahydrodipicolinate => 2,3,4,5-Tetrahydrodipicolinate. 2,3,4,5-Tetrahydrodipicolinate + NAD+ + H2O <=> (2S,4S)-4-Hydroxy-2,3,4,5-tetrahydrodipicolinate + NADH + H+ (R04198, EC 1.17.1.8). Catalysed by 4-hydroxy-tetrahydrodipicolinate reductase: dapB (RD1_0650). Alternatively: 2,3,4,5-Tetrahydrodipicolinate + NADP+ + H2O <=> (2S,4S)-4-Hydroxy-2,3,4,5-tetrahydrodipicolinate + NADPH + H+ (R04199, EC 1.17.1.8). Catalysed by 4-hydroxy-tetrahydrodipicolinate reductase: dapB.
(5) 2,3,4,5-Tetrahydrodipicolinate => N-Succinyl-2-L-amino-6-oxoheptanedioate. Succinyl-CoA + 2,3,4,5-Tetrahydrodipicolinate + H2O <=> CoA + N-Succinyl-2-L-amino-6-oxoheptanedioate (R04365, EC 2.3.1.117). Catalysed by 2,3,4,5-tetrahydropyridine-2,6-dicarboxylate N-succinyltransferase: dapD (RD1_0189).
(6) N-Succinyl-2-L-amino-6-oxoheptanedioate => N-Succinyl-LL-2,6-diaminoheptanedioate. N-Succinyl-LL-2,6-diaminoheptanedioate + 2-Oxoglutarate <=> N-Succinyl-2-L-amino-6-oxoheptanedioate + L-Glutamate (R04475, EC 2.6.1.17). Catalysed by acetylornithine/N-succinyldiaminopimelate aminotransferase: argD (RD1_1676).
(7) N-Succinyl-LL-2,6-diaminoheptanedioate => LL-2,6-Diaminoheptanedioate. N-Succinyl-LL-2,6-diaminoheptanedioate + H2O <=> Succinate + LL-2,6-Diaminoheptanedioate (R02734, EC 3.5.1.18). Catalysed by succinyl-diaminopimelate desuccinylase: dapE (RD1_0090), dapE (RD1_0185).
(8) LL-2,6-Diaminoheptanedioate <=> meso-2,6-Diaminoheptanedioate (R02735, EC 5.1.1.7). Catalysed by diaminopimelate epimerase: dapF (RD1_0813).
(9) meso-2,6-Diaminoheptanedioate => L-Lysine. meso-2,6-Diaminoheptanedioate <=> L-Lysine + CO2 (R00451, EC 4.1.1.20). Catalysed by diaminopimelate decarboxylase: lysA (RD1_1595).

## Shikimate pathway, phosphoenolpyruvate + erythrose-4P => chorismate (module M00022, complete in this genome)
(1) Phosphoenolpyruvate + D-Erythrose 4-phosphate => 2-Dehydro-3-deoxy-D-arabino-heptonate 7-phosphate. Phosphoenolpyruvate + D-Erythrose 4-phosphate + H2O <=> 2-Dehydro-3-deoxy-D-arabino-heptonate 7-phosphate + Orthophosphate (R01826, EC 2.5.1.54). Catalysed by 3-deoxy-7-phosphoheptulonate synthase: RD1_2635.
(2) 2-Dehydro-3-deoxy-D-arabino-heptonate 7-phosphate => 3-Dehydroquinate. 2-Dehydro-3-deoxy-D-arabino-heptonate 7-phosphate <=> 3-Dehydroquinate + Orthophosphate (R03083, EC 4.2.3.4). Catalysed by 3-dehydroquinate synthase: aroB (RD1_3087).
(3) 3-Dehydroquinate => 3-Dehydroshikimate. 3-Dehydroquinate <=> 3-Dehydroshikimate + H2O (R03084, EC 4.2.1.10). Catalysed by 3-dehydroquinate dehydratase II: aroQ (RD1_2651).
(4) 3-Dehydroshikimate => Shikimate. Shikimate + NADP+ <=> 3-Dehydroshikimate + NADPH + H+ (R02413, EC 1.1.1.25). Catalysed by shikimate dehydrogenase: aroE (RD1_0438).
(5) Shikimate => Shikimate 3-phosphate. ATP + Shikimate <=> ADP + Shikimate 3-phosphate (R02412, EC 2.7.1.71). Catalysed by shikimate kinase: aroK (RD1_3088).
(6) Shikimate 3-phosphate => 5-O-(1-Carboxyvinyl)-3-phosphoshikimate. Phosphoenolpyruvate + Shikimate 3-phosphate <=> Orthophosphate + 5-O-(1-Carboxyvinyl)-3-phosphoshikimate (R03460, EC 2.5.1.19). Catalysed by 3-phosphoshikimate 1-carboxyvinyltransferase: aroA (RD1_3914).
(7) 5-O-(1-Carboxyvinyl)-3-phosphoshikimate => Chorismate. 5-O-(1-Carboxyvinyl)-3-phosphoshikimate <=> Chorismate + Orthophosphate (R01714, EC 4.2.3.5). Catalysed by chorismate synthase: aroC (RD1_0556).

## Tryptophan biosynthesis, chorismate => tryptophan (module M00023, complete in this genome)
(1) Chorismate => Anthranilate. Chorismate + Ammonia <=> Anthranilate + Pyruvate + H2O (R00985, EC 4.1.3.27). Catalysed by anthranilate synthase component I: trpE (RD1_3205); anthranilate synthase component II: trpG (RD1_3209). Alternatively: Chorismate + L-Glutamine <=> Anthranilate + Pyruvate + L-Glutamate (R00986, EC 4.1.3.27). Catalysed by anthranilate synthase component I: trpE; anthranilate synthase component II: trpG.
(2) Anthranilate => N-(5-Phospho-D-ribosyl)anthranilate. N-(5-Phospho-D-ribosyl)anthranilate + Diphosphate <=> Anthranilate + 5-Phospho-alpha-D-ribose 1-diphosphate (R01073, EC 2.4.2.18). Catalysed by anthranilate phosphoribosyltransferase: trpD (RD1_3210).
(3) N-(5-Phospho-D-ribosyl)anthranilate <=> 1-(2-Carboxyphenylamino)-1-deoxy-D-ribulose 5-phosphate (R03509, EC 5.3.1.24). Catalysed by phosphoribosylanthranilate isomerase: trpF (RD1_3907).
(4) 1-(2-Carboxyphenylamino)-1-deoxy-D-ribulose 5-phosphate => Indoleglycerol phosphate. 1-(2-Carboxyphenylamino)-1-deoxy-D-ribulose 5-phosphate <=> Indoleglycerol phosphate + CO2 + H2O (R03508, EC 4.1.1.48). Catalysed by indole-3-glycerol phosphate synthase: trpC (RD1_3213).
(5) Indoleglycerol phosphate => L-Tryptophan. L-Serine + Indoleglycerol phosphate <=> L-Tryptophan + D-Glyceraldehyde 3-phosphate + H2O (R02722, EC 4.2.1.20). Catalysed by tryptophan synthase alpha chain: trpA (RD1_3895); tryptophan synthase beta chain: trpB (RD1_3906).

## Ornithine biosynthesis, glutamate => ornithine (module M00028, complete in this genome)
(1) L-Glutamate => N-Acetyl-L-glutamate. Acetyl-CoA + L-Glutamate <=> CoA + N-Acetyl-L-glutamate (R00259, EC 2.3.1.1). Catalysed by glutamate N-acetyltransferase / amino-acid N-acetyltransferase: argJ (RD1_0384); N-acetylglutamate synthase: RD1_0952.
(2) N-Acetyl-L-glutamate => N-Acetyl-L-glutamate 5-phosphate. ATP + N-Acetyl-L-glutamate <=> ADP + N-Acetyl-L-glutamate 5-phosphate (R02649, EC 2.7.2.8). Catalysed by acetylglutamate kinase: argB (RD1_1452).
(3) N-Acetyl-L-glutamate 5-phosphate => N-Acetyl-L-glutamate 5-semialdehyde. N-Acetyl-L-glutamate 5-semialdehyde + Orthophosphate + NADP+ <=> N-Acetyl-L-glutamate 5-phosphate + NADPH + H+ (R03443, EC 1.2.1.38). Catalysed by N-acetyl-gamma-glutamyl-phosphate reductase: argC (RD1_3227).
(4) N-Acetyl-L-glutamate 5-semialdehyde => N-Acetylornithine. N-Acetylornithine + 2-Oxoglutarate <=> N-Acetyl-L-glutamate 5-semialdehyde + L-Glutamate (R02283, EC 2.6.1.11). Catalysed by acetylornithine/N-succinyldiaminopimelate aminotransferase: argD.
(5) N-Acetylornithine => L-Ornithine. N-Acetylornithine + H2O <=> Acetate + L-Ornithine (R00669, EC 3.5.1.16). Catalysed by acetylornithine deacetylase: argE (RD1_3311), argE (RD1_4143). Alternatively: N-Acetylornithine + L-Glutamate <=> L-Ornithine + N-Acetyl-L-glutamate (R02282, EC 2.3.1.35). Catalysed by glutamate N-acetyltransferase / amino-acid N-acetyltransferase: argJ.

## Glycolysis, core module involving three-carbon compounds (module M00002, complete in this genome)
(1) Glycerone phosphate <=> D-Glyceraldehyde 3-phosphate. D-Glyceraldehyde 3-phosphate <=> Glycerone phosphate (R01015, EC 5.3.1.1). Catalysed by triosephosphate isomerase (TIM): tpiA (RD1_2961).
(2) D-Glyceraldehyde 3-phosphate <=> 3-Phospho-D-glyceroyl phosphate. D-Glyceraldehyde 3-phosphate + Orthophosphate + NAD+ <=> 3-Phospho-D-glyceroyl phosphate + NADH + H+ (R01061, EC 1.2.1.12). Catalysed by glyceraldehyde 3-phosphate dehydrogenase (phosphorylating): gap (RD1_2880), gap (RD1_2984).
(3) 3-Phospho-D-glyceroyl phosphate <=> 3-Phospho-D-glycerate. ATP + 3-Phospho-D-glycerate <=> ADP + 3-Phospho-D-glyceroyl phosphate (R01512, EC 2.7.2.3). Catalysed by phosphoglycerate kinase: pgk (RD1_3008).
(4) 3-Phospho-D-glycerate <=> 2-Phospho-D-glycerate. 2-Phospho-D-glycerate <=> 3-Phospho-D-glycerate (R01518, EC 5.4.2.12). Catalysed by 2,3-bisphosphoglycerate-independent phosphoglycerate mutase: gpmI (RD1_0335).
(5) 2-Phospho-D-glycerate <=> Phosphoenolpyruvate. 2-Phospho-D-glycerate <=> Phosphoenolpyruvate + H2O (R00658, EC 4.2.1.11). Catalysed by enolase 1/2/3: eno (RD1_3142).
(6) Phosphoenolpyruvate => Pyruvate. ATP + Pyruvate <=> ADP + Phosphoenolpyruvate (R00200, EC 2.7.1.40). Catalysed by pyruvate kinase: pyk (RD1_1007).

## Pentose phosphate pathway, non-oxidative phase, fructose-6P => ribose-5P (module M00007, complete in this genome)
(1) D-Fructose 6-phosphate + D-Glyceraldehyde 3-phosphate <=> D-Erythrose 4-phosphate + D-Xylulose 5-phosphate (R01067, EC 2.2.1.1). Catalysed by transketolase: tktA (RD1_2982).
(2) D-Erythrose 4-phosphate + D-Fructose 6-phosphate <=> Sedoheptulose 7-phosphate + D-Glyceraldehyde 3-phosphate. Sedoheptulose 7-phosphate + D-Glyceraldehyde 3-phosphate <=> D-Erythrose 4-phosphate + D-Fructose 6-phosphate (R08575, EC 2.2.1.2). Catalysed by transaldolase: tal (RD1_2080).
(3) Sedoheptulose 7-phosphate + D-Glyceraldehyde 3-phosphate <=> D-Ribose 5-phosphate + D-Xylulose 5-phosphate (R01641, EC 2.2.1.1). Catalysed by transketolase: tktA.
(4) D-Xylulose 5-phosphate <=> D-Ribulose 5-phosphate. D-Ribulose 5-phosphate <=> D-Xylulose 5-phosphate (R01529, EC 5.1.3.1). Catalysed by ribulose-phosphate 3-epimerase: rpe (RD1_1105).
(5) D-Ribulose 5-phosphate <=> D-Ribose 5-phosphate. D-Ribose 5-phosphate <=> D-Ribulose 5-phosphate (R01056, EC 5.3.1.6). Catalysed by ribose 5-phosphate isomerase A: rpiA (RD1_1918).

## Serine biosynthesis, glycerate-3P => serine (module M00020, complete in this genome)
(1) 3-Phospho-D-glycerate <=> 3-Phosphonooxypyruvate. 3-Phospho-D-glycerate + NAD+ <=> 3-Phosphonooxypyruvate + NADH + H+ (R01513, EC 1.1.1.95). Catalysed by D-3-phosphoglycerate dehydrogenase / 2-oxoglutarate reductase: serA (RD1_0197), serA (RD1_3633).
(2) 3-Phosphonooxypyruvate <=> O-Phospho-L-serine. O-Phospho-L-serine + 2-Oxoglutarate <=> 3-Phosphonooxypyruvate + L-Glutamate (R04173, EC 2.6.1.52). Catalysed by phosphoserine aminotransferase: serC (RD1_0196).
(3) O-Phospho-L-serine => L-Serine. O-Phospho-L-serine + H2O <=> L-Serine + Orthophosphate (R00582, EC 3.1.3.3). Catalysed by phosphoserine phosphatase: serB (RD1_0195).

## Citrate cycle, first carbon oxidation, oxaloacetate => 2-oxoglutarate (module M00010, complete in this genome)
(1) Oxaloacetate + Acetyl-CoA => Citrate. Citrate + CoA <=> Acetyl-CoA + H2O + Oxaloacetate (R00351, EC 2.3.3.1). Catalysed by citrate synthase: gltA (RD1_3219).
(2) Citrate => Isocitrate. Citrate <=> cis-Aconitate + H2O (R01325, EC 4.2.1.3). Catalysed by aconitate hydratase: acnA (RD1_2555). Then: Isocitrate <=> cis-Aconitate + H2O (R01900, EC 4.2.1.3). Catalysed by aconitate hydratase: acnA. Alternatively: Citrate <=> Isocitrate (R01324, EC 4.2.1.3). Catalysed by aconitate hydratase: acnA.
(3) Isocitrate => 2-Oxoglutarate. Isocitrate + NADP+ <=> Oxalosuccinate + NADPH + H+ (R01899, EC 1.1.1.42). Catalysed by isocitrate dehydrogenase: icd (RD1_2204), icd (RD1_2704). Then: Oxalosuccinate <=> 2-Oxoglutarate + CO2 (R00268, EC 1.1.1.42). Catalysed by isocitrate dehydrogenase: icd. Alternatively: Isocitrate + NADP+ <=> 2-Oxoglutarate + CO2 + NADPH + H+ (R00267, EC 1.1.1.42). Catalysed by isocitrate dehydrogenase: icd.

## Proline biosynthesis, glutamate => proline (module M00015, complete in this genome)
(1) L-Glutamate => L-Glutamyl 5-phosphate. ATP + L-Glutamate <=> ADP + L-Glutamyl 5-phosphate (R00239, EC 2.7.2.11). Catalysed by glutamate 5-kinase: proB (RD1_2659).
(2) L-Glutamyl 5-phosphate => L-Glutamate 5-semialdehyde. L-Glutamate 5-semialdehyde + Orthophosphate + NADP+ <=> L-Glutamyl 5-phosphate + NADPH + H+ (R03313, EC 1.2.1.41). Catalysed by glutamate-5-semialdehyde dehydrogenase: proA (RD1_2658).
(3) L-Glutamate 5-semialdehyde => (S)-1-Pyrroline-5-carboxylate. L-Glutamate 5-semialdehyde <=> (S)-1-Pyrroline-5-carboxylate + H2O (R03314). Non-enzymatic.
(4) (S)-1-Pyrroline-5-carboxylate => L-Proline. L-Proline + NADP+ <=> (S)-1-Pyrroline-5-carboxylate + NADPH + H+ (R01251, EC 1.5.1.2). Catalysed by pyrroline-5-carboxylate reductase: RD1_2848, proC (RD1_3497).

## Arginine biosynthesis, ornithine => arginine (module M00844, complete in this genome)
(1) Carbamoyl phosphate + L-Ornithine => L-Citrulline. Carbamoyl phosphate + L-Ornithine <=> Orthophosphate + L-Citrulline (R01398, EC 2.1.3.3). Catalysed by ornithine carbamoyltransferase: argF (RD1_1677).
(2) L-Citrulline + L-Aspartate => N-(L-Arginino)succinate. ATP + L-Citrulline + L-Aspartate <=> AMP + Diphosphate + N-(L-Arginino)succinate (R01954, EC 6.3.4.5). Catalysed by argininosuccinate synthase: argG (RD1_0417).
(3) N-(L-Arginino)succinate => L-Arginine + Fumarate. N-(L-Arginino)succinate <=> Fumarate + L-Arginine (R01086, EC 4.3.2.1). Catalysed by argininosuccinate lyase: argH (RD1_1591).

## Cysteine biosynthesis, serine => cysteine (module M00021, complete in this genome)
(1) L-Serine => O-Acetyl-L-serine. L-Serine + Acetyl-CoA <=> O-Acetyl-L-serine + CoA (R00586, EC 2.3.1.30). Catalysed by serine O-acetyltransferase: cysE (RD1_1129), cysE (RD1_3015).
(2) O-Acetyl-L-serine + Hydrogen sulfide => L-Cysteine. O-Acetyl-L-serine + Hydrogen sulfide <=> L-Cysteine + Acetate (R00897, EC 2.5.1.47). Catalysed by cysteine synthase: cysB (RD1_2299), cysK (RD1_2941), RD1_3674.

## Methionine biosynthesis, aspartate => homoserine => methionine (module M00017, partly present)
(1) L-Aspartate => 4-Phospho-L-aspartate. Reaction R00480 (RD1_2157), as in step 1 of module M00016.
(2) 4-Phospho-L-aspartate => L-Aspartate 4-semialdehyde. Reaction R02291 (asd), as in step 2 of module M00016.
(3) L-Aspartate 4-semialdehyde => L-Homoserine. L-Homoserine + NAD+ <=> L-Aspartate 4-semialdehyde + NADH + H+ (R01773, EC 1.1.1.3). Catalysed by homoserine dehydrogenase: hom (RD1_2538). Alternatively: L-Homoserine + NADP+ <=> L-Aspartate 4-semialdehyde + NADPH + H+ (R01775, EC 1.1.1.3). Catalysed by homoserine dehydrogenase: hom.
(4) L-Homoserine => O-Succinyl-L-homoserine. Succinyl-CoA + L-Homoserine <=> CoA + O-Succinyl-L-homoserine (R01777, EC 2.3.1.46). Catalysed by homoserine O-succinyltransferase/O-acetyltransferase: metA (RD1_2784).
(5) O-Succinyl-L-homoserine => L-Cystathionine. Reaction R03260. No gene is listed for this step.
(6) From the product of step 3: L-Homoserine => O-Phospho-L-homoserine. Reaction R01771. No gene is listed for this step.
(7) O-Phospho-L-homoserine => L-Cystathionine. Reaction R13363. No gene is listed for this step.
(8) L-Cystathionine => L-Homocysteine. L-Cystathionine + H2O <=> L-Homocysteine + Ammonia + Pyruvate (R01286, EC 4.4.1.13). Catalysed by cysteine-S-conjugate beta-lyase: RD1_1336.
(9) L-Homocysteine => L-Methionine. 5-Methyltetrahydrofolate + L-Homocysteine <=> Tetrahydrofolate + L-Methionine (R00946, EC 2.1.1.13). Catalysed by 5-methyltetrahydrofolate--homocysteine methyltransferase: RD1_2260, metH (RD1_3057), metH (RD1_3659), metH (RD1_3660). Alternatively: 5-Methyltetrahydropteroyltri-L-glutamate + L-Homocysteine <=> Tetrahydropteroyltri-L-glutamate + L-Methionine (R04405, EC 2.1.1.14). Catalysed by 5-methyltetrahydropteroyltriglutamate--homocysteine methyltransferase: metE (RD1_3941).

## Histidine biosynthesis, PRPP => histidine (module M00026, partly present)
(1) 5-Phospho-alpha-D-ribose 1-diphosphate => 1-(5-Phospho-D-ribosyl)-ATP. 1-(5-Phospho-D-ribosyl)-ATP + Diphosphate <=> ATP + 5-Phospho-alpha-D-ribose 1-diphosphate (R01071, EC 2.4.2.17). Catalysed by ATP phosphoribosyltransferase: hisG (RD1_4063); ATP phosphoribosyltransferase regulatory subunit: hisZ (RD1_4064).
(2) 1-(5-Phospho-D-ribosyl)-ATP => Phosphoribosyl-AMP. 1-(5-Phospho-D-ribosyl)-ATP + H2O <=> Phosphoribosyl-AMP + Diphosphate (R04035, EC 3.6.1.31). Catalysed by phosphoribosyl-ATP pyrophosphohydrolase: hisE (RD1_3562).
(3) Phosphoribosyl-AMP => 5-(5-Phospho-D-ribosylaminoformimino)-1-(5-phosphoribosyl)-imidazole-4-carboxamide. Phosphoribosyl-AMP + H2O <=> 5-(5-Phospho-D-ribosylaminoformimino)-1-(5-phosphoribosyl)-imidazole-4-carboxamide (R04037, EC 3.5.4.19). Catalysed by phosphoribosyl-AMP cyclohydrolase: hisI (RD1_2607).
(4) 5-(5-Phospho-D-ribosylaminoformimino)-1-(5-phosphoribosyl)-imidazole-4-carboxamide <=> N-(5'-Phospho-D-1'-ribulosylformimino)-5-amino-1-(5''-phospho-D-ribosyl)-4-imidazolecarboxamide (R04640, EC 5.3.1.16). Catalysed by phosphoribosylformimino-5-aminoimidazole carboxamide ribotide isomerase: hisA (RD1_3560).
(5) N-(5'-Phospho-D-1'-ribulosylformimino)-5-amino-1-(5''-phospho-D-ribosyl)-4-imidazolecarboxamide => D-erythro-1-(Imidazol-4-yl)glycerol 3-phosphate. N-(5'-Phospho-D-1'-ribulosylformimino)-5-amino-1-(5''-phospho-D-ribosyl)-4-imidazolecarboxamide + L-Glutamine <=> D-erythro-1-(Imidazol-4-yl)glycerol 3-phosphate + 1-(5'-Phosphoribosyl)-5-amino-4-imidazolecarboxamide + L-Glutamate (R04558, EC 4.3.2.10). Catalysed by imidazole glycerol-phosphate synthase subunit HisF: hisF (RD1_3561); imidazole glycerol-phosphate synthase subunit HisH: hisH (RD1_3557).
(6) D-erythro-1-(Imidazol-4-yl)glycerol 3-phosphate => 3-(Imidazol-4-yl)-2-oxopropyl phosphate. D-erythro-1-(Imidazol-4-yl)glycerol 3-phosphate <=> 3-(Imidazol-4-yl)-2-oxopropyl phosphate + H2O (R03457, EC 4.2.1.19). Catalysed by imidazoleglycerol-phosphate dehydratase: hisB (RD1_3556).
(7) 3-(Imidazol-4-yl)-2-oxopropyl phosphate => L-Histidinol phosphate. L-Histidinol phosphate + 2-Oxoglutarate <=> 3-(Imidazol-4-yl)-2-oxopropyl phosphate + L-Glutamate (R03243, EC 2.6.1.9). Catalysed by histidinol-phosphate aminotransferase: RD1_1752, hisC (RD1_3388).
(8) L-Histidinol phosphate => L-Histidinol. Reaction R03013. No gene is listed for this step.
(9) L-Histidinol => L-Histidinal. L-Histidinol + NAD+ <=> L-Histidinal + NADH + H+ (R03012, EC 1.1.1.23). Catalysed by histidinol dehydrogenase: hisD (RD1_1068).
(10) L-Histidinal => L-Histidine. L-Histidinal + H2O + NAD+ <=> L-Histidine + NADH + H+ (R01163, EC 1.1.1.23). Catalysed by histidinol dehydrogenase: hisD.

## Phenylalanine biosynthesis, chorismate => phenylpyruvate => phenylalanine (module M00024, partly present)
(1) Chorismate <=> Prephenate (R01715, EC 5.4.99.5). Catalysed by chorismate mutase: RD1_1312.
(2) Prephenate => Phenylpyruvate. Prephenate <=> Phenylpyruvate + H2O + CO2 (R01373, EC 4.2.1.51). Catalysed by prephenate dehydratase: pheA (RD1_1261).
(3) Phenylpyruvate => L-Phenylalanine. L-Phenylalanine + 2-Oxoglutarate <=> Phenylpyruvate + L-Glutamate (R00694, EC 2.6.1.1, 2.6.1.9). Catalysed by aspartate aminotransferase: aatA (RD1_3892); aspartate aminotransferase: tyrB (RD1_0935); histidinol-phosphate aminotransferase: RD1_1752, hisC.

## Isoleucine biosynthesis, pyruvate => 2-oxobutanoate (module M00535, partly present)
(1) Pyruvate => (R)-2-Methylmalate. Reaction R07399. No gene is listed for this step.
(2) (R)-2-Methylmalate => 2-Methylmaleate. (R)-2-Methylmalate <=> 2-Methylmaleate + H2O (R03896, EC 4.2.1.35). Catalysed by 3-isopropylmalate/(R)-2-methylmalate dehydratase large subunit: leuC (RD1_0616); 3-isopropylmalate/(R)-2-methylmalate dehydratase small subunit: leuD (RD1_0226).
(3) 2-Methylmaleate => D-erythro-3-Methylmalate. 2-Methylmaleate + H2O <=> D-erythro-3-Methylmalate (R03898, EC 4.2.1.35). Catalysed by 3-isopropylmalate/(R)-2-methylmalate dehydratase large subunit: leuC; 3-isopropylmalate/(R)-2-methylmalate dehydratase small subunit: leuD.
(4) D-erythro-3-Methylmalate => 2-Oxobutanoate. 2-Oxobutanoate + CO2 + NADH + H+ <=> D-erythro-3-Methylmalate + NAD+ (R00994, EC 1.1.1.85). Catalysed by 3-isopropylmalate dehydrogenase: leuB (RD1_0228), leuB (RD1_3789).

## Further reactions
* N-Acetyl-L-citrulline => L-Citrulline. N-Acetyl-L-citrulline + H2O <=> Acetate + L-Citrulline (R09107, EC 3.5.1.16). Catalysed by acetylornithine deacetylase: argE.
* L-Threonine => 2-Oxobutanoate. L-Threonine <=> 2-Oxobutanoate + Ammonia (R00996, EC 4.3.1.19). Catalysed by threonine dehydratase: ilvA (RD1_0416), srr (RD1_2891), RD1_3931.
* L-Methionine => S-Adenosyl-L-methionine. Orthophosphate + Diphosphate + S-Adenosyl-L-methionine <=> ATP + L-Methionine + H2O (R00177, EC 2.5.1.6). Catalysed by S-adenosylmethionine synthetase: metK (RD1_3916).
* L-Arginine => L-Ornithine + Urea. L-Arginine + H2O <=> L-Ornithine + Urea (R00551, EC 3.5.3.1). Catalysed by arginase: arcA (RD1_1416).
* O-Phospho-L-homoserine => L-Threonine. O-Phospho-L-homoserine + H2O <=> L-Threonine + Orthophosphate (R01466, EC 4.2.3.1). Catalysed by threonine synthase: thrC (RD1_2141).
* D-Fructose 1,6-bisphosphate <=> D-Glyceraldehyde 3-phosphate. D-Fructose 1,6-bisphosphate <=> Glycerone phosphate + D-Glyceraldehyde 3-phosphate (R01068, EC 4.1.2.13). Catalysed by fructose-bisphosphate aldolase, class I: fda (RD1_2270); fructose-bisphosphate aldolase, class II: fba (RD1_0218).
* Prephenate => 3-(4-Hydroxyphenyl)pyruvate. Prephenate + NAD+ <=> 3-(4-Hydroxyphenyl)pyruvate + CO2 + NADH + H+ (R01728, EC 1.3.1.12). Catalysed by cyclohexadieny/prephenate dehydrogenase: tyrC (RD1_3387).
* 3-(4-Hydroxyphenyl)pyruvate => L-Tyrosine. L-Tyrosine + 2-Oxoglutarate <=> 3-(4-Hydroxyphenyl)pyruvate + L-Glutamate (R00734, EC 2.6.1.1, 2.6.1.9). Catalysed by aspartate aminotransferase: aatA; aspartate aminotransferase: tyrB; histidinol-phosphate aminotransferase: RD1_1752, hisC.
* L-Arogenate => L-Tyrosine. L-Arogenate + NAD+ <=> L-Tyrosine + CO2 + NADH + H+ (R00732, EC 1.3.1.43). Catalysed by cyclohexadieny/prephenate dehydrogenase: tyrC.
* L-Arogenate => L-Phenylalanine. L-Arogenate <=> L-Phenylalanine + H2O + CO2 (R00691, EC 4.2.1.51). Catalysed by prephenate dehydratase: pheA.
* D-Ribose 5-phosphate => 5-Phospho-alpha-D-ribose 1-diphosphate. ATP + D-Ribose 5-phosphate <=> AMP + 5-Phospho-alpha-D-ribose 1-diphosphate (R01049, EC 2.7.6.1). Catalysed by ribose-phosphate pyrophosphokinase: RD1_3528.
* N6-(L-1,3-Dicarboxypropyl)-L-lysine => L-Lysine. N6-(L-1,3-Dicarboxypropyl)-L-lysine + NAD+ + H2O <=> L-Lysine + 2-Oxoglutarate + NADH + H+ (R00715, EC 1.5.1.7). Catalysed by saccharopine dehydrogenase (NAD+, L-lysine forming): RD1_0698.
* Pyruvate => Oxaloacetate. ATP + Pyruvate + HCO3- <=> ADP + Orthophosphate + Oxaloacetate (R00344, EC 6.4.1.1). Catalysed by pyruvate carboxylase: pyc (RD1_3376).
* 3-Methyl-2-oxobutanoic acid => alpha-Isopropylmalate. alpha-Isopropylmalate + CoA <=> Acetyl-CoA + 3-Methyl-2-oxobutanoic acid + H2O (R01213, EC 2.3.3.13). Catalysed by 2-isopropylmalate synthase: leuA (RD1_1211), RD1_3182.
* alpha-Isopropylmalate => (2R,3S)-3-Isopropylmalate. (2R,3S)-3-Isopropylmalate <=> alpha-Isopropylmalate (R10170, EC 4.2.1.33). Catalysed by 3-isopropylmalate/(R)-2-methylmalate dehydratase large subunit: leuC; 3-isopropylmalate/(R)-2-methylmalate dehydratase small subunit: leuD.
* (2R,3S)-3-Isopropylmalate => 4-Methyl-2-oxopentanoate. (2R,3S)-3-Isopropylmalate + NAD+ <=> 4-Methyl-2-oxopentanoate + CO2 + NADH + H+ (R10052, EC 1.1.1.85). Catalysed by 3-isopropylmalate dehydrogenase: leuB.
* L-Aspartate <=> Oxaloacetate. L-Aspartate + 2-Oxoglutarate <=> Oxaloacetate + L-Glutamate (R00355, EC 2.6.1.1). Catalysed by aspartate aminotransferase: aatA; aspartate aminotransferase: tyrB.
* L-Aspartate => L-Asparagine. ATP + L-Aspartate + L-Glutamine + H2O <=> AMP + Diphosphate + L-Asparagine + L-Glutamate (R00578, EC 6.3.5.4). Catalysed by asparagine synthase (glutamine-hydrolysing): asnO (RD1_3849).
* L-Glutamate => L-Glutamine. ATP + L-Glutamate + Ammonia <=> ADP + Orthophosphate + L-Glutamine (R00253, EC 6.3.1.2). Catalysed by glutamine synthetase: RD1_1497, RD1_1892, RD1_1894, ipuC (RD1_2173), glnA (RD1_2569), glnT (RD1_4250).
* L-Glutamine => L-Glutamate. 2 L-Glutamate + NADP+ <=> L-Glutamine + 2-Oxoglutarate + NADPH + H+ (R00114, EC 1.4.1.13). Catalysed by glutamate synthase (NADPH) large chain: gltB (RD1_0060); glutamate synthase (NADPH) small chain: gltD (RD1_0063).
* L-Threonine <=> Glycine. L-Threonine <=> Glycine + Acetaldehyde (R00751, EC 4.1.2.48). Catalysed by threonine aldolase: ltaE (RD1_3525).
* Glycine <=> L-Serine. 5,10-Methylenetetrahydrofolate + Glycine + H2O <=> Tetrahydrofolate + L-Serine (R00945, EC 2.1.2.1). Catalysed by glycine hydroxymethyltransferase: glyA (RD1_1165), glyA (RD1_3991), glyA (RD1_4249).
* L-Serine => Pyruvate. L-Serine <=> Pyruvate + Ammonia (R00220, EC 4.3.1.17, 4.3.1.19). Catalysed by L-serine dehydratase: sdaA (RD1_1917); threonine dehydratase: ilvA, srr, RD1_3931.
* L-Ornithine => L-Proline. L-Ornithine <=> L-Proline + Ammonia (R00671, EC 4.3.1.12). Catalysed by ornithine cyclodeaminase: arcB (RD1_1415).
* (S)-1-Pyrroline-5-carboxylate => L-Proline. L-Proline + NAD+ <=> (S)-1-Pyrroline-5-carboxylate + NADH + H+ (R01248, EC 1.5.1.2). Catalysed by pyrroline-5-carboxylate reductase: RD1_2848, proC.
* O-Phospho-L-serine => L-Cysteine. O-Phospho-L-serine + Hydrogen sulfide <=> L-Cysteine + Orthophosphate (R07274, EC 2.5.1.47). Catalysed by cysteine synthase: cysB, cysK, RD1_3674.
* L-Histidinol => L-Histidine. L-Histidinol + 2 NAD+ + H2O <=> L-Histidine + 2 NADH + 2 H+ (R01158, EC 1.1.1.23). Catalysed by histidinol dehydrogenase: hisD.
* L-Leucine <=> 4-Methyl-2-oxopentanoate. L-Leucine + 2-Oxoglutarate <=> 4-Methyl-2-oxopentanoate + L-Glutamate (R01090, EC 2.6.1.42). Catalysed by branched-chain amino acid aminotransferase: ilvE, RD1_0990.

## Modules complete in this genome
* Valine/isoleucine biosynthesis, pyruvate => valine / 2-oxobutanoate => isoleucine (M00019)
* Serine biosynthesis, glycerate-3P => serine (M00020)
* Cysteine biosynthesis, serine => cysteine (M00021)
* Shikimate pathway, phosphoenolpyruvate + erythrose-4P => chorismate (M00022)
* Tryptophan biosynthesis, chorismate => tryptophan (M00023)
* Ornithine biosynthesis, glutamate => ornithine (M00028)
* Citrate cycle, first carbon oxidation, oxaloacetate => 2-oxoglutarate (M00010)
* Glycolysis, core module involving three-carbon compounds (M00002)
* PRPP biosynthesis, ribose-5P => PRPP (M00005)
* Pentose phosphate pathway, non-oxidative phase, fructose-6P => ribose-5P (M00007)
* Proline biosynthesis, glutamate => proline (M00015)
* Lysine biosynthesis, succinyl-DAP pathway, aspartate => lysine (M00016)
* Isoleucine biosynthesis, threonine => 2-oxobutanoate => isoleucine (M00570)
* Leucine biosynthesis, 2-oxoisovalerate => 2-oxoisocaproate (M00432)
* Arginine biosynthesis, ornithine => arginine (M00844)
